indole-3-acetate biosynthesis VI (bacteria) in an organism or community that the file does not name
Subsystem of bin_010 (David-Lee86/min-com-choc), a genome-scale metabolic model of an organism or community that the file does not name. It holds 3 reactions and 8 genes.

- L-tryptophan + 2-oxoglutarate <-> (indol-3-yl)pyruvate + L-glutamate in the cytosol. L-Tryptophan:2-oxoglutarate aminotransferase, encoded by (bin_010_contig26_3007_3519_-) or (bin_010_contig26_2316_2441_-) or (bin_010_contig13_53645_54847_+) or (bin_010_contig26_2516_3088_-) or (bin_010_contig26_3523_3699_-) or (bin_010_contig26_3693_4724_-).
- H+ + (indol-3-yl)pyruvate -> CO2 + (indol-3-yl)acetaldehyde in the cytosol. Indol-3-yl-pyruvate carboxy-lyase, encoded by (bin_010_contig8_2_514_-) or (bin_010_contig8_767_1684_-).
- (indol-3-yl)acetaldehyde + dioxygen + H2O -> H+ + (indol-3-yl)acetate + hydrogen peroxide in the cytosol. indole-3-acetaldehyde:oxygen oxidoreductase, no gene assigned.

Genes: bin_010_contig8_2_514_-, bin_010_contig8_767_1684_-, bin_010_contig26_3007_3519_-, bin_010_contig26_2316_2441_-, bin_010_contig13_53645_54847_+, bin_010_contig26_2516_3088_-, bin_010_contig26_3523_3699_-, bin_010_contig26_3693_4724_-